One subsystem of AGORA2 Bacillus cereus AND1407, a genome-scale metabolic model of Bacillus cereus AND1407, version 2.01: 4 reactions and 2 genes.

- Coniferaldehyde + H2O + NADP+ ⇌ Ferulate + 2 H+ + NADPH in the cytosol. Coniferyl aldehyde:NADP oxidoreductase, encoded by WP_000547852.1 or IC5_RS13180.
- Coniferaldehyde + H2O + NAD+ ⇌ Ferulate + 2 H+ + NADH in the cytosol. Coniferyl aldehyde:NAD oxidoreductase, encoded by IC5_RS13180 or WP_000547852.1.
- H2O + NADP+ + Sinapaldehyde ⇌ 2 H+ + NADPH + Sinapate in the cytosol. sinapoyl aldehyde:NADP oxidoreductase, encoded by IC5_RS13180 or WP_000547852.1.
- H2O + NAD+ + Sinapaldehyde ⇌ 2 H+ + NADH + Sinapate in the cytosol. sinapoyl aldehyde:NAD oxidoreductase, encoded by WP_000547852.1 or IC5_RS13180.

Subsystem: Phenylpropanoid biosynthesis